AGORA2 Lachnospira multipara D15d: Folate metabolism
Organism: Lachnospira multipara D15d
21 reactions and 14 genes.
Reactions are grouped by the subsystem they have in other AGORA2 strains.

- chorismate + L-glutamine → 4-amino-4-deoxychorismate + L-glutamate in the cytoplasm. 4-amino-4-deoxychorismate synthase (EC 2.6.1.85), encoded by C4S25_RS02180. MetaNetX MNXR30623.
- ATP + Dihydropteroate + L-glutamate → ADP + 7,8-Dihydrofolate + proton + hydrogenphosphate in the cytoplasm. dihydrofolate synthase (EC 6.3.2.12), encoded by (C4S25_RS06655 or C4S25_RS04215) and (C4S25_RS06655 or C4S25_RS04215). MetaNetX MNXR32670.
- 7,8-Dihydrofolate + Nicotinamide adenine dinucleotide phosphate ⇌ Folate + Nicotinamide adenine dinucleotide phosphate - reduced in the cytoplasm. dihydrofolate reductase (EC 1.5.1.3), encoded by C4S25_RS01995. MetaNetX MNXR2269.
- 7,8-Dihydrofolate + proton + Nicotinamide adenine dinucleotide phosphate - reduced ⇌ Nicotinamide adenine dinucleotide phosphate + 5,6,7,8-Tetrahydrofolate in the cytoplasm. Dihydrofolate Reductase (EC 1.5.1.3), encoded by C4S25_RS01995. Rhea 15012; KEGG R00939; MetaNetX MNXR97401.
- ATP + L-glutamate + 5,6,7,8-Tetrahydrofolate → ADP + proton + hydrogenphosphate + Tetrahydrofolyl-[Glu](2) in the cytoplasm. TetrahydrofolateL-glutamate gamma-ligase (ADP-forming) (EC 6.3.2.17), encoded by (C4S25_RS06655 or C4S25_RS04215) and (C4S25_RS06655 or C4S25_RS04215). MetaNetX MNXR82872.
- ATP + Formate + 5,6,7,8-Tetrahydrofolate → 10-Formyltetrahydrofolate + ADP + hydrogenphosphate in the cytoplasm. Formate-Tetrahydrofolate Ligase (EC 6.3.2.17), encoded by C4S25_RS07610. MetaNetX MNXR2319.
- 10-Formyltetrahydrofolate + ATP + 4 L-glutamate → 10-formyltetrahydrofolate-[Glu](5) + ADP + 3 Water + proton + hydrogenphosphate in the cytoplasm. Folylpolyglutamate Synthetase (10Fthf) (EC 6.3.2.17), encoded by (C4S25_RS04215 or C4S25_RS06655) and (C4S25_RS06655 or C4S25_RS04215). MetaNetX MNXR81305.
- Water + 5,10-Methenyltetrahydrofolate ⇌ 10-Formyltetrahydrofolate + proton in the cytoplasm. Methenyltetrahydrofolate Cyclohydrolase (EC 3.5.4.9), encoded by C4S25_RS07610 or (C4S25_RS10305 and C4S25_RS10305). Rhea 23703; KEGG R01655; MetaNetX MNXR101748.
- 7,8-dihydroneopterin 3-triphosphate(4-) + 3 Water → Dihydroneopterin + 2 proton + 3 hydrogenphosphate in the cytoplasm. alkaline phosphatase (Dihydroneopterin) (EC 3.1.3.1), encoded by C4S25_RS06665. MetaNetX MNXR603.
- meso-2,6-Diaminoheptanedioate + Water + Nicotinamide adenine dinucleotide phosphate ⇌ proton + L-2-Amino-6-oxopimelate + Nicotinamide adenine dinucleotide phosphate - reduced + Ammonium in the cytoplasm. Meso-diaminopimelate D-dehydrogenase (EC 1.4.1.16), encoded by C4S25_RS08655. MetaNetX MNXR93769.
- 2-Amino-4-hydroxy-6-hydroxymethyl-7,8-dihydropteridine + 4-Aminobenzoate → Dihydropteroate + Water in the cytoplasm. dihydropteroate synthase (EC 2.5.1.15), encoded by C4S25_RS06670. MetaNetX MNXR1587.
- 5-Formiminotetrahydrofolate + 2 proton ⇌ 5,10-Methenyltetrahydrofolate + Ammonium in the cytoplasm. Formiminotetrahydrofolate Cyclodeaminase (Ec 4.3.1.4) (EC 3.2.1.18), encoded by C4S25_RS10300. MetaNetX MNXR82885.
- 5,10-Methylenetetrahydrofolate + Nicotinamide adenine dinucleotide phosphate ⇌ 5,10-Methenyltetrahydrofolate + Nicotinamide adenine dinucleotide phosphate - reduced in the cytoplasm. Methylenetetrahydrofolate Dehydrogenase (NADP) (EC 1.5.1.5), encoded by C4S25_RS10305 and C4S25_RS10305. Rhea 22815; KEGG R01220; MetaNetX MNXR101749.
- 5-formyltetrahydrofolate(2-) + ATP → ADP + 5,10-Methenyltetrahydrofolate + hydrogenphosphate in the cytoplasm. 5-Formethyltetrahydrofolate Cyclo-Ligase (EC 6.3.3.2), encoded by C4S25_RS00465. Rhea 10491; KEGG R02301; MetaNetX MNXR99668.
- 2-Amino-4-hydroxy-6-hydroxymethyl-7,8-dihydropteridine + ATP → 2-Amino-4-hydroxy-6-hydroxymethyl-7,8-dihydropteridine diphosphate + AMP + proton in the cytoplasm. 2-amino-4-hydroxy-6-hydroxymethyldihydropteridine diphosphokinase (EC 2.7.6.3), encoded by C4S25_RS06675. MetaNetX MNXR55638.
- 2-Amino-4-hydroxy-6-hydroxymethyl-7,8-dihydropteridine diphosphate + 4-Aminobenzoate → Dihydropteroate + Diphosphate in the cytoplasm. dihydropteroate synthase (EC 2.5.1.15), encoded by C4S25_RS06670. MetaNetX MNXR69004.
- 5-Methyltetrahydrofolate + Nicotinamide adenine dinucleotide phosphate ⇌ 2 proton + 5,10-Methylenetetrahydrofolate + Nicotinamide adenine dinucleotide phosphate - reduced in the cytoplasm. methylenetetrahydrofolate reductase NADPH2 (EC 1.5.1.20), encoded by C4S25_RS02070. MetaNetX MNXR3645.
- GTP + Water → Formamidopyrimidine nucleoside triphosphate in the cytoplasm. GTP 7, 8-8, 9-Dihydrolase (EC 3.5.4.16), encoded by C4S25_RS06660. MetaNetX MNXR2834.
- Formamidopyrimidine nucleoside triphosphate + Water → 2,5-Diaminopyrimidine nucleoside triphosphate + Formate + proton in the cytoplasm. Formamidopyrimidine Nucleoside Triphosphate 7, 8-8, 9-Dihydrolase (EC 3.5.4.16), encoded by C4S25_RS06660. MetaNetX MNXR85297.
- 2,5-Diaminopyrimidine nucleoside triphosphate → 2,5-Diamino-6-(5-triphosphoryl-3,4-trihydroxy-2-oxopentyl)- amino-4-oxopyrimidine in the cytoplasm. GTP 7, 8-8, 9-Dihydrolase (EC 3.5.4.16), encoded by C4S25_RS06660. MetaNetX MNXR74388.
- 7,8-dihydroneopterin 3-triphosphate(4-) + Water → 2,5-Diamino-6-(5-triphosphoryl-3,4-trihydroxy-2-oxopentyl)- amino-4-oxopyrimidine in the cytoplasm. 2-Amino-4-Hydroxy-6- (Erythro-1, 2, 3-Trihydroxypropyl) Dihydropteridine Triphosphate 7, 8-8, 9-Dihydrolase (EC 3.5.4.16), encoded by C4S25_RS06660. MetaNetX MNXR74304.